Glycerolipid metabolism in Gardnerella vaginalis
Subsystem of 2702.331 (emmamglass/Gardnerella_Pangenome), a genome-scale metabolic model of Gardnerella vaginalis. It holds 7 reactions and 9 genes.
The model file names no subsystems; reactions are grouped by the subsystem or pathway that their identifiers have in BiGG, VMH, KEGG or MetaCyc, so a group may be only a fragment of its pathway.
Gene identifiers with a prefix, such as pbw:D172_005850, appear to be sequence matches in KEGG and can belong to other species.

1. Triacylglycerol acylhydrolase, EC 3.1.1.3
   Triglyceride + H2O ⇌ 1,2-Diacyl-sn-glycerol + Fatty acid + H+  (cytosol)
   Genes: pbw:D172_005850

2. Sn-Glycerol-3-Phosphate Phosphohydrolase, EC 3.1.3.21
   Glycerol-3-phosphate + H2O → Glycerol + Phosphate  (cytosol)
   Genes: gvh:HMPREF9231_0959 or goq:ACH46_11765

3. Phosphatidylglycerol:Membrane-Derived-Oligosaccharide-D-Glucose Glycerophosphotransferase, EC 2.7.8.20
   Diglucosyl-diacylglycerol + Phosphatidylglycerol ⇌ Glycerophosphoglycoglycerolipid + 1,2-Diacyl-sn-glycerol  (cytosol)
   Genes: ctet:BN906_02139

4. UDPglucose:1,2-diacylglycerol 3-D-glucosyltransferase, EC 2.4.1.157, 2.4.1.336
   1,2-Diacyl-sn-glycerol + UDP-glucose ⇌ Glcbeta1->3acyl2Gro + UDP  (cytosol)
   Genes: gvg:HMPREF0421_20434

5. Diacylglycerol Acylhydrolase, EC 3.1.1.3, 3.1.1.79
   H2O + 1,2-Diacyl-sn-glycerol ⇌ Carboxylic acid + Glyceride + H+  (cytosol)
   Genes: pbw:D172_005850

6. ATP:1,2-diacylglycerol 3-phosphotransferase, EC 2.7.1.107
   ATP + 1,2-Diacyl-sn-glycerol ⇌ ADP + H+ + 1,2-diacyl-sn-glycerol 3-phosphate  (cytosol)
   Genes: bdn:BBDE_0462 or apr:Apre_0330

7. Acyl-Coa:1-Acyl-Sn-Glycerol-3-Phosphate 2-O-Acyltransferase, EC 2.3.1.51
   1,2-diacyl-sn-glycerol 3-phosphate + CoA + 2 H+ ⇌ 1-Acyl-sn-glycerol 3-phosphate + Acyl-CoA  (cytosol)
   Genes: gvg:HMPREF0421_20601 or aey:CDG81_06980